2,4,6-trichlorophenol degradation in an organism or community that the file does not name
Subsystem of BL7 (wtscott31/megasphaera-mjr8396c-gem), a genome-scale metabolic model of an organism or community that the file does not name. It holds 3 reactions and 2 genes.

reaction | equation | compartment | EC | gene rule | PMID
3-oxoadipate:NAD+ oxidoreductase | H+ + NADH + Maleylacetate => NAD + 3-Oxoadipate | cytosol | 1.3.1.32 | APHX01000023_1_130 or APHX01000023_1_75 | -
3-oxoadipate:NADP+ oxidoreductase | H+ + NADPH + Maleylacetate => NADP + 3-Oxoadipate | cytosol | 1.3.1.32 | APHX01000023_1_130 or APHX01000023_1_75 | -
maleylacetate reductase | H+ + NADH + 5-Methylmaleylacetate => NAD + 2-Methyl-3-oxoadipate | cytosol | 1.3.1.32 | APHX01000023_1_130 or APHX01000023_1_75 | -